Reactions with no subsystem in Rhizobium sp. (strain NGR234) (part 3 of 7)
Subsystem of Path2Models BMID000000141777, a genome-scale metabolic model of Rhizobium sp. (strain NGR234). It holds 954 reactions and 922 genes.

274. 2-(2-(R)-Hydroxypropylthio)ethanesulfonate dehydrogenase (MNXR7178_i), EC 1.1.1.268
   H(+) + NADH(2-) + 2-oxopropyl-CoM(1-) <-> (R)-2-hydroxypropyl-CoM(1-) + NAD(+)  (intracellular)
   Genes: MetaCyc_GBYN_5667_MONOMER

275. (R)-2-hydroxypropyl-CoM:2-mercaptoethanesulfonate lyase (epoxyalkane-ring-forming) (MNXR7345_i), EC 4.4.1.23
   (R)-1,2-epoxypropane + coenzyme M <-> (R)-2-hydroxypropyl-CoM(1-)  (intracellular)

276. Dihydrolipoamide:NAD+ oxidoreductase (MNXR55548_i), EC 1.8.1.4
   H(+) + NADH(2-) + lipoamide <-> (R)-dihydrolipoamide + NAD(+)  (intracellular)
   Genes: MetaCyc_GBYN_5629_MONOMER or MetaCyc_GBYN_1286_MONOMER or MetaCyc_GBYN_2981_MONOMER or MetaCyc_GBYN_3110_MONOMER or MetaCyc_GBYN_4990_MONOMER

277. MNXR55828_i, EC 2.3.1.12
   (R)-dihydrolipoamide + acetyl-CoA(4-) <-> CoA + S-acetyldihydrolipoamide  (intracellular)
   Genes: MetaCyc_GBYN_1283_MONOMER or MetaCyc_GBYN_5630_MONOMER or MetaCyc_GBYN_5663_MONOMER or MetaCyc_GBYN_5680_MONOMER

278. MNXR61473_i, EC 1.8.1.4
   H(+) + NADH(2-) + a [lipoyl-carrier protein] N6-lipoyl-L-lysine <-> a [lipoyl-carrier protein] N6-dihydrolipoyl-L-lysine + NAD(+)  (intracellular)
   Genes: MetaCyc_GBYN_5629_MONOMER or MetaCyc_GBYN_1286_MONOMER or MetaCyc_GBYN_2981_MONOMER or MetaCyc_GBYN_3110_MONOMER or MetaCyc_GBYN_4990_MONOMER

279. MNXR24110_i, EC 1.8.1.4
   H(+) + NADH(2-) + a [pyruvate dehydrogenase E2 protein] N6-lipoyl-L-lysine <-> a [pyruvate dehydrogenase E2 protein] N6-dihydrolipoyl-L-lysine + NAD(+)  (intracellular)
   Genes: MetaCyc_GBYN_5629_MONOMER

280. MNXR24111_i, EC 2.3.1.12
   CoA + a [pyruvate dehydrogenase E2 protein] N6-S-acetyldihydrolipoyl-L-lysine <-> a [pyruvate dehydrogenase E2 protein] N6-dihydrolipoyl-L-lysine + acetyl-CoA(4-)  (intracellular)
   Genes: MetaCyc_GBYN_1283_MONOMER or MetaCyc_GBYN_5630_MONOMER or MetaCyc_GBYN_5663_MONOMER or MetaCyc_GBYN_5680_MONOMER

281. MNXR61995_i, EC 2.3.1.16
   CoA + 3-oxo-fatty acyl-CoA(4-) <-> acetyl-CoA(4-) + a 2,3,4-saturated fatty acyl CoA  (intracellular)
   Genes: MetaCyc_GBYN_5834_MONOMER or MetaCyc_GBYN_2613_MONOMER or MetaCyc_GBYN_2982_MONOMER or MetaCyc_GBYN_167_MONOMER

282. MNXR61857_i, EC 1.3.8.-
   an oxidized electron-transfer flavoprotein + a 2,3,4-saturated fatty acyl CoA <-> a reduced electron-transfer flavoprotein + a trans-2-enoyl-CoA  (intracellular)
   Genes: MetaCyc_GBYN_5778_MONOMER or MetaCyc_GBYN_168_MONOMER or MetaCyc_GBYN_1089_MONOMER or MetaCyc_GBYN_2153_MONOMER

283. MNXR20309_i, EC 1.5.8.4
   H2O + an oxidized electron-transfer flavoprotein + N,N-dimethylglycine zwitterion <-> a reduced electron-transfer flavoprotein + sarcosine + formaldehyde  (intracellular)
   Genes: MetaCyc_GBYN_5346_MONOMER or MetaCyc_GBYN_2176_MONOMER

284. MNXR63112_i, EC 1.3.8.7
   an oxidized electron-transfer flavoprotein + decanoyl-CoA <-> a reduced electron-transfer flavoprotein + trans-dec-2-enoyl-CoA  (intracellular)
   Genes: MetaCyc_GBYN_5778_MONOMER or MetaCyc_GBYN_168_MONOMER or MetaCyc_GBYN_1089_MONOMER or MetaCyc_GBYN_2153_MONOMER

285. MNXR62459_i, EC 1.3.8.7
   an oxidized electron-transfer flavoprotein + a medium-chain 2,3,4-saturated fatty acyl CoA <-> a reduced electron-transfer flavoprotein + a medium-chain trans-2,3-dehydroacyl-CoA  (intracellular)
   Genes: MetaCyc_GBYN_5778_MONOMER or MetaCyc_GBYN_168_MONOMER or MetaCyc_GBYN_1089_MONOMER or MetaCyc_GBYN_2153_MONOMER

286. MNXR36760_i, EC 1.3.8.5
   an oxidized electron-transfer flavoprotein + 2-methylbutanoyl-CoA <-> a reduced electron-transfer flavoprotein + 2-methylbut-2-enoyl-CoA  (intracellular)

287. MNXR20180_i, EC 1.3.8.1
   crotonoyl-CoA(4-) + a reduced electron-transfer flavoprotein <-> an oxidized electron-transfer flavoprotein + butanoyl-CoA  (intracellular)

288. MNXR24757_i, EC 1.5.8.3
   H2O + an oxidized electron-transfer flavoprotein + sarcosine <-> a reduced electron-transfer flavoprotein + glycine + formaldehyde  (intracellular)
   Genes: MetaCyc_GBYN_5345_MONOMER

289. MNXR20413_i, EC 1.3.8.-
   an oxidized electron-transfer flavoprotein + glutaryl-CoA(5-) <-> a reduced electron-transfer flavoprotein + trans-glutaconyl-CoA  (intracellular)
   Genes: MetaCyc_GBYN_5028_MONOMER

290. MNXR20414_i, EC 1.3.8.6
   CO(2) + crotonoyl-CoA(4-) + a reduced electron-transfer flavoprotein <-> an oxidized electron-transfer flavoprotein + glutaryl-CoA(5-)  (intracellular)
   Genes: MetaCyc_GBYN_5028_MONOMER

291. MNXR62076_i, EC 1.3.8.-
   an oxidized electron-transfer flavoprotein + propanoyl-CoA <-> a reduced electron-transfer flavoprotein + acryloyl-CoA(4-)  (intracellular)

292. MNXR63858_i, EC 1.3.8.4
   an oxidized electron-transfer flavoprotein + isovaleryl-CoA <-> a reduced electron-transfer flavoprotein + 3-methylcrotonyl-CoA  (intracellular)
   Genes: MetaCyc_GBYN_4854_MONOMER

293. MNXR62030_i, EC 6.4.1.4
   H(+) + ADP + phosphate + 3-methylglutaconyl-CoA <-> ATP + bicarbonate + 3-methylcrotonyl-CoA  (intracellular)
   Genes: MetaCyc_GBYN_4855_MONOMER or MetaCyc_GBYN_4857_MONOMER

294. R07641 (MNXR1067_i), EC 6.3.4.16, 6.3.5.5
   2 H(+) + carbamoyl phosphate(2-) + 2 ADP + phosphate <-> NH4(+) + 2 ATP + bicarbonate  (intracellular)
   Genes: MetaCyc_GBYN_4886_MONOMER or MetaCyc_GBYN_1572_MONOMER or MetaCyc_GBYN_2267_MONOMER

295. MNXR61460_i, EC 1.2.1.27
   H(+) + NADH(2-) + bicarbonate + propanoyl-CoA <-> CoA + H2O + 2-methyl-3-oxopropanoate + NAD(+)  (intracellular)
   Genes: MetaCyc_GBYN_338_MONOMER

296. MNXR22917_i, EC 1.8.1.4
   H(+) + NADH(2-) + a [2-oxoglutarate dehydrogenase E2 protein] N6-lipoyl-L-lysine <-> a [2-oxoglutarate dehydrogenase E2 protein] N6-dihydrolipoyl-L-lysine + NAD(+)  (intracellular)
   Genes: MetaCyc_GBYN_5629_MONOMER

297. MNXR63852_i, EC 2.3.1.61
   H(+) + a [2-oxoglutarate dehydrogenase E2 protein] N6-dihydrolipoyl-L-lysine + succinyl-CoA <-> CoA + a [2-oxoglutarate dehydrogenase E2 protein] N6-S-succinyldihydrolipoyl-L-lysine  (intracellular)
   Genes: MetaCyc_GBYN_3114_MONOMER or MetaCyc_GBYN_4838_MONOMER

298. MNXR19607_i, EC 1.2.4.2
   2 H(+) + a [2-oxoglutarate dehydrogenase E2 protein] N6-lipoyl-L-lysine + 2-oxoglutarate <-> a [2-oxoglutarate dehydrogenase E2 protein] N6-S-succinyldihydrolipoyl-L-lysine + CO(2)  (intracellular)
   Genes: MetaCyc_GBYN_3902_MONOMER or MetaCyc_GBYN_5952_MONOMER or MetaCyc_GBYN_3115_MONOMER

299. 1-Carboxyvinyl carboxyphosphonate phosphorylmutase (decarboxylating) (MNXR8335_i), EC 2.7.8.23
   H(+) + 1-carboxylatovinyl carboxylatophosphonate(3-) <-> CO(2) + 3-[hydroxy(oxido)phosphoranyl]pyruvate(2-)  (intracellular)
   Genes: MetaCyc_GBYN_72_MONOMER

300. MNXR63796_i, EC 2.3.1.41
   H(+) + a dodecanoyl-[acp] + malonyl-CoA <-> CoA + CO(2) + a 3-oxo-myristoyl-[acp]  (intracellular)
   Genes: MetaCyc_GBYN_208_MONOMER or MetaCyc_GBYN_970_MONOMER or MetaCyc_GBYN_1801_MONOMER or MetaCyc_GBYN_2503_MONOMER or MetaCyc_GBYN_4561_MONOMER

301. MNXR23878_i, EC 1.1.1.100
   H(+) + NADPH + a 3-oxo-myristoyl-[acp] <-> NADP(+) + an (3R)-3-hydroxymyristoyl-[acp]  (intracellular)
   Genes: MetaCyc_GBYN_3426_MONOMER

302. MNXR23879_i, EC 4.2.1.59
   H2O + a trans tetradec-2-enoyl-[acp] <-> an (3R)-3-hydroxymyristoyl-[acp]  (intracellular)
   Genes: MetaCyc_GBYN_1341_MONOMER or MetaCyc_GBYN_1803_MONOMER

303. MNXR38093_i, EC 2.3.1.191
   H(+) + UDP-2,3-bis(3-hydroxytetradecanoyl)-D-glucosamine(2-) + holo-[acyl-carrier protein] <-> UDP-3-O-[(3R)-3-hydroxytetradecanoyl]-D-glucosamine(1-) + an (3R)-3-hydroxymyristoyl-[acp]  (intracellular)
   Genes: MetaCyc_GBYN_1340_MONOMER

304. MNXR38095_i, EC 2.3.1.129
   UDP-N-acetyl-alpha-D-glucosamine(2-) + an (3R)-3-hydroxymyristoyl-[acp] <-> UDP-3-O-[(3R)-3-hydroxytetradecanoyl]-N-acetyl-alpha-D-glucosamine + holo-[acyl-carrier protein]  (intracellular)
   Genes: MetaCyc_GBYN_1342_MONOMER

305. MNXR64033_i, EC 2.3.1.41
   a cis-delta7-C26:1-[acp] + a malonyl-[acp] <-> a cis-delta9-3-oxo-C28:1-[acp] + CO(2) + holo-[acyl-carrier protein]  (intracellular)
   Genes: MetaCyc_GBYN_208_MONOMER

306. MNXR64035_i, EC 1.1.1.100
   H(+) + a cis-delta9-3-oxo-C28:1-[acp] + NADPH <-> a cis-delta9-3-hydroxyC28:1-[acp] + NADP(+)  (intracellular)
   Genes: MetaCyc_GBYN_3426_MONOMER

307. MNXR62989_i, EC 1.1.1.100
   H(+) + NADPH + 3-oxo-docosapentaenoyl-CoA <-> NADP(+) + 3-hydroxy-docosapentaenoyl-CoA  (intracellular)
   Genes: MetaCyc_GBYN_3426_MONOMER or MetaCyc_GBYN_604_MONOMER or MetaCyc_GBYN_640_MONOMER or MetaCyc_GBYN_4129_MONOMER or MetaCyc_GBYN_4757_MONOMER or MetaCyc_GBYN_5123_MONOMER

308. MNXR21506_i, EC 1.1.1.100
   H(+) + a 3-oxo-glutaryl-[acp] methyl ester + NADPH <-> a 3R-hydroxyglutaryl-[acp] methyl ester + NADP(+)  (intracellular)
   Genes: MetaCyc_GBYN_604_MONOMER or MetaCyc_GBYN_640_MONOMER or MetaCyc_GBYN_4129_MONOMER or MetaCyc_GBYN_4757_MONOMER or MetaCyc_GBYN_5123_MONOMER

309. MNXR21507_i, EC 4.2.1.59
   a 3R-hydroxyglutaryl-[acp] methyl ester <-> an enoylglutaryl-[acp] methyl ester + H2O  (intracellular)

310. MNXR19616_i, EC 1.1.1.100
   H(+) + NADPH + a 3-oxoacyl-[acp] <-> NADP(+) + a (3R)-3-hydroxyacyl-[acyl-carrier protein]  (intracellular)
   Genes: MetaCyc_GBYN_3426_MONOMER or MetaCyc_GBYN_604_MONOMER or MetaCyc_GBYN_640_MONOMER or MetaCyc_GBYN_4129_MONOMER or MetaCyc_GBYN_4757_MONOMER or MetaCyc_GBYN_5123_MONOMER

311. MNXR19611_i, EC 4.2.1.59
   H2O + a trans-2-enoyl-[acyl-carrier protein] <-> a (3R)-3-hydroxyacyl-[acyl-carrier protein]  (intracellular)

312. MNXR23888_i, EC 1.1.1.100
   H(+) + a 3-oxo-petroslinoyl-[acp] + NADPH <-> a (R)-3-hydroxypetroselinoyl-[acp] + NADP(+)  (intracellular)
   Genes: MetaCyc_GBYN_3426_MONOMER

313. MNXR64059_i, EC 1.1.1.100
   H(+) + a cis,cis-delta19,37-3-oxo-C56:2-[acp] + NADPH <-> a cis,cis-delta19,37-3-hydroxy-C56:2-[acp] + NADP(+)  (intracellular)
   Genes: MetaCyc_GBYN_3426_MONOMER or MetaCyc_GBYN_604_MONOMER or MetaCyc_GBYN_640_MONOMER or MetaCyc_GBYN_4129_MONOMER or MetaCyc_GBYN_4757_MONOMER or MetaCyc_GBYN_5123_MONOMER

314. MNXR64065_i, EC 1.1.1.100
   H(+) + a cis,cis-delta15,27-3-oxo-C46:2-[acp] + NADPH <-> a cis,cis-delta15,27-3-hydroxyC46:2-[acp] + NADP(+)  (intracellular)
   Genes: MetaCyc_GBYN_3426_MONOMER or MetaCyc_GBYN_604_MONOMER or MetaCyc_GBYN_640_MONOMER or MetaCyc_GBYN_4129_MONOMER or MetaCyc_GBYN_4757_MONOMER or MetaCyc_GBYN_5123_MONOMER

315. MNXR64073_i, EC 1.1.1.100
   H(+) + a cis,cis-delta9,27-3-oxo-C46:2-[acp] + NADPH <-> a cis,cis-delta9,27-3-hydroxyC46:2-[acp] + NADP(+)  (intracellular)
   Genes: MetaCyc_GBYN_3426_MONOMER or MetaCyc_GBYN_604_MONOMER or MetaCyc_GBYN_640_MONOMER or MetaCyc_GBYN_4129_MONOMER or MetaCyc_GBYN_4757_MONOMER or MetaCyc_GBYN_5123_MONOMER

316. MNXR62701_i
   H(+) + NADPH + selenodiglutathione(2-) <-> H(+) + NADP(+) + glutathione + glutathioselenol(1-)  (intracellular)

317. MNXR62703_i
   H(+) + NADPH + glutathioselenol(1-) <-> NADP(+) + glutathione + hydrogen selenide  (intracellular)

318. MNXR20437_i, EC 2.5.1.18
   glutathione + RX <-> HX + a glutathione-toxin conjugate  (intracellular)
   Genes: MetaCyc_GBYN_4326_MONOMER or MetaCyc_GBYN_4803_MONOMER or MetaCyc_GBYN_5787_MONOMER or MetaCyc_GBYN_6_MONOMER or MetaCyc_GBYN_403_MONOMER or MetaCyc_GBYN_712_MONOMER or MetaCyc_GBYN_830_MONOMER or MetaCyc_GBYN_921_MONOMER or MetaCyc_GBYN_1947_MONOMER or MetaCyc_GBYN_1959_MONOMER or MetaCyc_GBYN_2333_MONOMER or MetaCyc_GBYN_3259_MONOMER or MetaCyc_GBYN_3626_MONOMER or MetaCyc_GBYN_3649_MONOMER or MetaCyc_GBYN_450_MONOMER or MetaCyc_GBYN_708_MONOMER or MetaCyc_GBYN_1666_MONOMER or MetaCyc_GBYN_2025_MONOMER

319. MNXR35949_i, EC 3.4.19.9
   H2O + a glutathione-toxin conjugate <-> a [Cys-Gly]-S-conjugate + L-glutamate  (intracellular)
   Genes: MetaCyc_GBYN_3732_MONOMER or MetaCyc_GBYN_5819_MONOMER

320. MNXR36124_i, EC 3.4.11.2
   S-alkyl-L-cysteine + glycine <-> a [Cys-Gly]-S-conjugate + H2O  (intracellular)
   Genes: MetaCyc_GBYN_787_MONOMER

321. MNXR63001_i
   L-glutamate + N-acetylglutaminylglutamine amide <-> L-glutamine zwitterion + N-acetylglutaminylglutamine  (intracellular)
   Genes: MetaCyc_GBYN_2906_MONOMER or MetaCyc_GBYN_3193_MONOMER

322. MNXR63000_i
   H(+) + CoA + H2O + N-acetylglutaminylglutamine <-> acetyl-CoA(4-) + 2 L-glutamine zwitterion  (intracellular)

323. MNXR63113_i, EC 2.3.1.16
   CoA + 3-oxodecanoyl-CoA <-> acetyl-CoA(4-) + octanoyl-CoA(4-)  (intracellular)
   Genes: MetaCyc_GBYN_5834_MONOMER or MetaCyc_GBYN_2613_MONOMER

324. MNXR55229_i
   3 H(+) + acetyl-CoA(4-) + 3-hydroxyadipyl-CoA <-> CoA + 2-[(1R,6S)-1,6-dihydroxycyclohexa-2,4-dien-1-yl]acetyl-coA + 2 H2O  (intracellular)
   Genes: MetaCyc_GBYN_3287_MONOMER

325. MNXR21332_i, EC 2.3.1.16
   CoA + 4-hydroxybenzoyl-acetyl-CoA <-> acetyl-CoA(4-) + 4-hydroxybenzoyl-CoA(4-)  (intracellular)
   Genes: MetaCyc_GBYN_5834_MONOMER or MetaCyc_GBYN_2613_MONOMER or MetaCyc_GBYN_167_MONOMER

326. MNXR62627_i, EC 2.3.1.16
   CoA + 3-oxohexanoyl-CoA <-> acetyl-CoA(4-) + butanoyl-CoA  (intracellular)
   Genes: MetaCyc_GBYN_5834_MONOMER or MetaCyc_GBYN_2613_MONOMER

327. MNXR22325_i, EC 2.3.1.16
   CoA + 3,22-dioxochol-4-en-24-oyl-CoA <-> acetyl-CoA(4-) + 3-oxo-23,24-bisnorchol-4-en-22-oyl-CoA  (intracellular)
   Genes: MetaCyc_GBYN_5834_MONOMER or MetaCyc_GBYN_2613_MONOMER or MetaCyc_GBYN_167_MONOMER

328. MNXR61888_i, EC 2.3.1.5
   aromatic amine + acetyl-CoA(4-) <-> CoA + N-phenylacetamide  (intracellular)
   Genes: MetaCyc_GBYN_4218_MONOMER

329. MNXR61851_i, EC 2.3.1.9
   CoA + acetoacetyl-CoA <-> 2 acetyl-CoA(4-)  (intracellular)
   Genes: MetaCyc_GBYN_501_MONOMER or MetaCyc_GBYN_3257_MONOMER

330. RXN-13871
   3-amino-4-hydroxybenzaldehyde + acetyl-CoA(4-) <-> 3-acetylamino-4-hydroxybenzaldehyde: C9H9NO3 + CoA  (intracellular)

331. RXN-13870
   3-amino-4-hydroxybenzoate: C7H6NO3 + acetyl-CoA(4-) <-> 3-acetylamino-4-hydroxybenzoate: C9H8NO4 + CoA  (intracellular)

332. MNXR62028_i, EC 2.3.1.9
   CoA + 2-methylacetoacetyl-CoA(4-) <-> acetyl-CoA(4-) + propanoyl-CoA  (intracellular)
   Genes: MetaCyc_GBYN_501_MONOMER or MetaCyc_GBYN_3257_MONOMER

333. MNXR62331_i, EC 1.2.1.27
   H(+) + NADH(2-) + bicarbonate + propanoyl-CoA <-> CoA + H2O + NAD(+) + (S)-methylmalonate semialdehyde  (intracellular)

334. RXN-14056
   (R)-methylmalonate-semialdehyde <-> (S)-methylmalonate semialdehyde  (intracellular)

335. MNXR61936_i, EC 1.3.1.76
   2 H(+) + NADH(2-) + sirohydrochlorin <-> H(+) + precorrin-2(7-) + NAD(+)  (intracellular)
   Genes: MetaCyc_GBYN_1303_MONOMER

336. MNXR63613_i, EC 4.99.1.3
   4 H(+) + cobalt-precorrin-2 <-> precorrin-2(7-) + Co(2+)  (intracellular)

337. MNXR4115_i, EC 2.1.1.130
   H(+) + precorrin-3A(7-) + S-adenosyl-L-homocysteine <-> S-adenosyl-L-methionine + precorrin-2(7-)  (intracellular)
   Genes: MetaCyc_GBYN_2968_MONOMER

338. MNXR24845_i, EC 2.1.1.33
   S-adenosyl-L-homocysteine + N7-methylguanine46 in tRNA <-> guanine46 in tRNA + S-adenosyl-L-methionine  (intracellular)
   Genes: MetaCyc_GBYN_49_MONOMER

339. MNXR9219_i, EC 2.1.1.196
   2 H(+) + S-adenosyl-L-methionine + cobalt-precorrin-7 <-> CO(2) + S-adenosyl-L-homocysteine + cobalt-precorrin-8x  (intracellular)
   Genes: MetaCyc_GBYN_2965_MONOMER

340. MNXR37818_i
   cobalt-precorrin-8x <-> cobyrinate  (intracellular)
   Genes: MetaCyc_GBYN_2969_MONOMER

341. MNXR9218_i, EC 2.1.1.195
   2 H(+) + S-adenosyl-L-homocysteine + cobalt-precorrin-6A <-> S-adenosyl-L-methionine + cobalt-precorrin-5B  (intracellular)

342. MNXR9226_i, EC 3.7.1.12
   H2O + cobalt-precorrin-5A <-> H(+) + cobalt-precorrin-5B + acetaldehyde  (intracellular)

343. MNXR1047_i, EC 1.11.1.6
   2 H2O + acetaldehyde <-> hydrogen peroxide + ethanol  (intracellular)
   Genes: MetaCyc_GBYN_4951_MONOMER or MetaCyc_GBYN_4335_MONOMER or MetaCyc_GBYN_4794_MONOMER

344. MNXR23435_i, EC 3.1.3.1
   ethanol + phosphate <-> ethyl phosphate(2-) + H2O  (intracellular)
   Genes: MetaCyc_GBYN_1037_MONOMER or MetaCyc_GBYN_3186_MONOMER

345. pyruvate carboxy-lyase (acetaldehyde-forming) (MNXR4550_i), EC 4.1.1.1, 4.1.1.7, 4.1.1.72, 4.1.1.74, 4.1.1.82
   H(+) + pyruvate <-> CO(2) + acetaldehyde  (intracellular)
   Genes: MetaCyc_GBYN_3902_MONOMER or MetaCyc_GBYN_5952_MONOMER

346. acetyl-CoA:acetoin O-acetyltransferase (MNXR9077_i), EC 2.3.1.190
   H(+) + NADH(2-) + acetyl-CoA(4-) + acetaldehyde <-> CoA + acetoin + NAD(+)  (intracellular)
   Genes: MetaCyc_GBYN_5631_MONOMER or MetaCyc_GBYN_5632_MONOMER

347. RXN-13872
   NAD(+) <-> cyclic ADP-ribose: C15H20N5O13P2 + nicotinamide  (intracellular)

348. MNXR11688_i, EC 4.2.1.84
   H2O + 3-cyanopyridine <-> nicotinamide  (intracellular)
   Genes: MetaCyc_GBYN_2006_MONOMER or MetaCyc_GBYN_2007_MONOMER

349. RXN-13873
   cyclic ADP-ribose: C15H20N5O13P2 + H2O <-> ADP-D-ribose + H(+)  (intracellular)

350. 4-(phosphonooxy)threonine:NAD oxidoreductase (MNXR16307_i), EC 1.1.1.262
   NADH(2-) + 3-ammonio-2-oxopropyl phosphate(1-) + CO(2) <-> 4-(phosphonooxy)-L-threonine + NAD(+)  (intracellular)
   Genes: MetaCyc_GBYN_4362_MONOMER or MetaCyc_GBYN_897_MONOMER or MetaCyc_GBYN_5409_MONOMER or MetaCyc_GBYN_5804_MONOMER

351. MNXR37719_i, EC 1.5.1.-
   5,6,7,8-tetrahydrobiopterin + NAD(+) <-> H(+) + NADH(2-) + 7,8-dihydrobiopterin  (intracellular)

352. MNXR37718_i, EC 4.2.1.96
   4a-hydroxytetrahydrobiopterin <-> H2O + 7,8-dihydrobiopterin  (intracellular)
   Genes: MetaCyc_GBYN_3235_MONOMER

353. MNXR22349_i
   NADH(2-) + H2O <-> (6R)-6beta-hydroxy-1,4,5,6-tetrahydronicotinamide adenine dinucleotide  (intracellular)

354. MNXR22348_i
   NADH(2-) + H2O <-> (6S)-6beta-hydroxy-1,4,5,6-tetrahydronicotinamide adenine dinucleotide  (intracellular)

355. MNXR22552_i, EC 1.1.1.-
   NADH(2-) + CO(2) + D-ribulose 5-phosphate(2-) <-> 6-phosphonatooxy-D-gluconate + NAD(+)  (intracellular)

356. MNXR37199_i, EC 1.1.1.18
   H(+) + NADH(2-) + 2D-2,3,5/4,6-pentahydroxycyclohexanone <-> myo-inositol + NAD(+)  (intracellular)
   Genes: MetaCyc_GBYN_5658_MONOMER or MetaCyc_GBYN_2412_MONOMER or MetaCyc_GBYN_2594_MONOMER or MetaCyc_GBYN_4130_MONOMER

357. MNXR63326_i
   H2O + 1D-myo-inositol (2) monophosphate <-> myo-inositol + phosphate  (intracellular)

358. MNXR37344_i, EC 3.1.3.25
   H2O + myo-inositol monophosphate <-> myo-inositol + phosphate  (intracellular)
   Genes: MetaCyc_GBYN_2814_MONOMER or MetaCyc_GBYN_3921_MONOMER or MetaCyc_GBYN_6421_MONOMER

359. MNXR58022_i, EC 3.1.3.25
   H2O + 1D-myo-inositol 6-phosphate(2-) <-> myo-inositol + phosphate  (intracellular)

360. MNXR62244_i, EC 3.1.3.25
   myo-inositol + phosphate <-> 1D-myo-inositol (5)-monophosphate + H2O  (intracellular)

361. RXN66-479
   phytenal: C20H38O + NAD(+) + H2O <-> phytenate: C20H37O2 + NADH(2-) + 2 H(+)  (intracellular)
   Genes: MetaCyc_GBYN_2308_MONOMER or MetaCyc_GBYN_2404_MONOMER or MetaCyc_GBYN_5395_MONOMER or MetaCyc_GBYN_5692_MONOMER

362. MNXR24001_i, EC 1.2.1.3
   H2O + NAD(+) + 3-dimethylsulfoniopropionaldehyde <-> 2 H(+) + NADH(2-) + S,S-dimethyl-beta-propiothetin  (intracellular)
   Genes: MetaCyc_GBYN_4330_MONOMER or MetaCyc_GBYN_6027_MONOMER or MetaCyc_GBYN_2308_MONOMER or MetaCyc_GBYN_2404_MONOMER or MetaCyc_GBYN_5395_MONOMER or MetaCyc_GBYN_5692_MONOMER

363. MNXR22555_i, EC 1.2.1.3
   H2O + D-glyceraldehyde 3-phosphate + NAD(+) <-> 2 H(+) + NADH(2-) + 3-phospho-D-glycerate  (intracellular)
   Genes: MetaCyc_GBYN_4330_MONOMER or MetaCyc_GBYN_6027_MONOMER or MetaCyc_GBYN_2308_MONOMER or MetaCyc_GBYN_2404_MONOMER or MetaCyc_GBYN_5395_MONOMER or MetaCyc_GBYN_5692_MONOMER

364. (S)-3-methyl-2-oxopentanoate:NAD+ 2-oxidoreductase (CoA-methylbutanoylating) (MNXR32040_i), EC 1.2.1.-, 1.2.1.25
   CoA + (S)-3-methyl-2-oxovalerate + NAD(+) <-> NADH(2-) + CO(2) + 2-methylbutanoyl-CoA  (intracellular)
   Genes: MetaCyc_GBYN_2979_MONOMER

365. R03758 (MNXR731_i), EC 1.1.1.103
   2 H(+) + L-2-amino-3-oxobutanoate <-> ammonioacetone + CO(2)  (intracellular)

366. MNXR7076_i, EC 4.1.1.68
   H(+) + (3E)-5-oxopent-3-ene-1,2,5-tricarboxylate <-> CO(2) + 2-oxohept-3-enedioate  (intracellular)
   Genes: MetaCyc_GBYN_4112_MONOMER

367. 2-Aryl-2-methylmalonate carboxy-lyase (MNXR48743_i), EC 4.1.1.76
   2-aryl-2-methylmalonic acid <-> CO(2) + 2-arylpropionate  (intracellular)
   Genes: MetaCyc_GBYN_6018_MONOMER

368. MNXR36778_i, EC 2.3.1.179
   a 3-oxo-cis-vaccenoyl-[acp] + CO(2) + holo-[acyl-carrier protein] <-> a palmitoleoyl-[acp] + a malonyl-[acp]  (intracellular)

369. MNXR37790_i
   a 3-oxo-petroslinoyl-[acp] + CO(2) + holo-[acyl-carrier protein] <-> a Δ4-hexadecenoyl-[acp] + a malonyl-[acp]  (intracellular)

370. MNXR62388_i, EC 2.3.1.180
   a 3-oxo-glutaryl-[acp] methyl ester + CoA + CO(2) <-> a malonyl-[acp] + malonyl-CoA methyl ester  (intracellular)

371. MNXR62017_i, EC 2.3.1.39
   H(+) + holo-[acyl-carrier protein] + malonyl-CoA <-> CoA + a malonyl-[acp]  (intracellular)
   Genes: MetaCyc_GBYN_888_MONOMER

372. MNXR64061_i, EC 6.4.1.3
   H(+) + 2-carboxyl-cerotoyl-CoA <-> hexacosanoyl-CoA + CO(2)  (intracellular)
   Genes: MetaCyc_GBYN_5780_MONOMER or MetaCyc_GBYN_5782_MONOMER

373. MNXR63862_i, EC 4.1.1.41
   H(+) + (R)-methylmalonyl-CoA <-> CO(2) + propanoyl-CoA  (intracellular)
   Genes: MetaCyc_GBYN_5780_MONOMER

374. MNXR62080_i, EC 6.4.1.3
   H(+) + ADP + phosphate + (S)-methylmalonyl-CoA <-> ATP + bicarbonate + propanoyl-CoA  (intracellular)
   Genes: MetaCyc_GBYN_5780_MONOMER or MetaCyc_GBYN_5782_MONOMER

375. MNXR6776_i, EC 4.1.1.31
   oxaloacetate + phosphate <-> bicarbonate + phosphoenolpyruvate  (intracellular)

376. MNXR61852_i, EC 6.4.1.2
   H(+) + ADP + phosphate + malonyl-CoA <-> acetyl-CoA(4-) + ATP + bicarbonate  (intracellular)
   Genes: MetaCyc_GBYN_3876_MONOMER or MetaCyc_GBYN_3877_MONOMER or MetaCyc_GBYN_5780_MONOMER or MetaCyc_GBYN_1106_MONOMER or MetaCyc_GBYN_3364_MONOMER or MetaCyc_GBYN_2718_MONOMER or MetaCyc_GBYN_5652_MONOMER

377. MNXR20175_i, EC 6.3.4.14
   H(+) + a carboxylated-biotinylated [BCCP dimer] + ADP + phosphate <-> ATP + bicarbonate + a biotinylated [BCCP dimer]  (intracellular)
   Genes: MetaCyc_GBYN_1105_MONOMER

378. MNXR22800_i
   2 a biotinylated [BCCP monomer] <-> a biotinylated [BCCP dimer]  (intracellular)

379. MNXR63875_i, EC 6.4.1.2
   a biotinylated [BCCP dimer] + malonyl-CoA <-> a carboxylated-biotinylated [BCCP dimer] + acetyl-CoA(4-)  (intracellular)
   Genes: MetaCyc_GBYN_3876_MONOMER or MetaCyc_GBYN_3877_MONOMER or MetaCyc_GBYN_3364_MONOMER or MetaCyc_GBYN_2718_MONOMER or MetaCyc_GBYN_5652_MONOMER

380. MNXR62625_i, EC 2.3.1.9
   CoA + β-ketovaleryl-CoA <-> acetyl-CoA(4-) + propanoyl-CoA  (intracellular)
   Genes: MetaCyc_GBYN_501_MONOMER or MetaCyc_GBYN_3257_MONOMER

381. MNXR62031_i, EC 4.1.1.41
   H(+) + (S)-methylmalonyl-CoA <-> CO(2) + propanoyl-CoA  (intracellular)
   Genes: MetaCyc_GBYN_5780_MONOMER

382. MNXR62675_i, EC 1.2.1.-
   H(+) + NADH(2-) + propanoyl-CoA <-> CoA + NAD(+) + propanal  (intracellular)

383. MNXR61443_i, EC 1.1.1.178
   H(+) + NADH(2-) + 2-methylacetoacetyl-CoA(4-) <-> 2-methyl-3-hydroxybutyryl-CoA + NAD(+)  (intracellular)
   Genes: MetaCyc_GBYN_3960_MONOMER

384. MNXR64201_i, EC 4.2.1.17
   H2O + 2-methylbut-2-enoyl-CoA <-> 2-methyl-3-hydroxybutyryl-CoA  (intracellular)
   Genes: MetaCyc_GBYN_4859_MONOMER or MetaCyc_GBYN_490_MONOMER or MetaCyc_GBYN_1023_MONOMER or MetaCyc_GBYN_2601_MONOMER or MetaCyc_GBYN_2602_MONOMER or MetaCyc_GBYN_2606_MONOMER or MetaCyc_GBYN_3287_MONOMER or MetaCyc_GBYN_3699_MONOMER

385. MNXR62414_i, EC 1.2.1.3
   2 H(+) + NADH(2-) + (2-trans-6-trans)-farnesoate <-> (2E,6E)-farnesal + H2O + NAD(+)  (intracellular)
   Genes: MetaCyc_GBYN_2308_MONOMER or MetaCyc_GBYN_2404_MONOMER or MetaCyc_GBYN_5395_MONOMER or MetaCyc_GBYN_5692_MONOMER

386. MNXR20704_i, EC 1.2.1.3
   H2O + octanal + NAD(+) <-> 2 H(+) + NADH(2-) + octanoate  (intracellular)
   Genes: MetaCyc_GBYN_6188_MONOMER or MetaCyc_GBYN_4392_MONOMER or MetaCyc_GBYN_4981_MONOMER or MetaCyc_GBYN_5125_MONOMER or MetaCyc_GBYN_612_MONOMER or MetaCyc_GBYN_2139_MONOMER or MetaCyc_GBYN_2534_MONOMER or MetaCyc_GBYN_2606_MONOMER or MetaCyc_GBYN_3279_MONOMER or MetaCyc_GBYN_3288_MONOMER or MetaCyc_GBYN_2308_MONOMER or MetaCyc_GBYN_2404_MONOMER or MetaCyc_GBYN_5395_MONOMER or MetaCyc_GBYN_5692_MONOMER

387. MNXR49599_i, EC 1.5.1.36
   H(+) + NADH(2-) + an oxidized flavin <-> reduced flavin + NAD(+)  (intracellular)
   Genes: MetaCyc_GBYN_5702_MONOMER

388. MNXR63220_i, EC 1.2.1.3
   H2O + fatty aldehyde + NAD(+) <-> H(+) + NADH(2-) + fatty acid anion  (intracellular)
   Genes: MetaCyc_GBYN_4330_MONOMER or MetaCyc_GBYN_6027_MONOMER or MetaCyc_GBYN_2308_MONOMER or MetaCyc_GBYN_2404_MONOMER or MetaCyc_GBYN_5395_MONOMER or MetaCyc_GBYN_5692_MONOMER

389. Monocarboxylic acid amide amidohydrolase (MNXR35946_i), EC 3.5.1.4
   H2O + monocarboxylic acid amide <-> H(+) + NH4(+) + fatty acid anion  (intracellular)
   Genes: MetaCyc_GBYN_954_MONOMER or MetaCyc_GBYN_3184_MONOMER

390. Acyl-CoA hydrolase (MNXR10704_i), EC 3.1.2.18, 3.1.2.19, 3.1.2.20
   H2O + acyl-CoA <-> H(+) + CoA + fatty acid anion  (intracellular)
   Genes: MetaCyc_GBYN_1743_MONOMER or MetaCyc_GBYN_3139_MONOMER

391. MNXR61902_i, EC 3.5.1.44
   H2O + a [protein]-L-glutamine <-> NH4(+) + peptidyl-glutamate  (intracellular)
   Genes: MetaCyc_GBYN_258_MONOMER

392. MNXR49238_i, EC 1.4.5.-
   NH4(+) + pyruvate + an electron-transfer-related quinol <-> D-alanine zwitterion + H2O + an electron-transfer-related quinone  (intracellular)

393. MNXR49244_i, EC 1.1.5.-
   pyruvate + an electron-transfer-related quinol <-> an electron-transfer-related quinone + (R)-lactate  (intracellular)
   Genes: MetaCyc_GBYN_3278_MONOMER

394. MNXR62325_i, EC 1.4.5.1
   H2O + an electron-transfer-related quinone + a D-amino acid <-> NH4(+) + a 2-oxocarboxylate + an electron-transfer-related quinol  (intracellular)
   Genes: MetaCyc_GBYN_6212_MONOMER or MetaCyc_GBYN_2952_MONOMER

395. D-Amino-acid:oxygen oxidoreductase (deaminating) (MNXR14787_i), EC 1.4.3.2, 1.4.3.3
   H2O + dioxygen + a D-amino acid <-> NH4(+) + hydrogen peroxide + a 2-oxocarboxylate  (intracellular)
   Genes: MetaCyc_GBYN_4341_MONOMER or MetaCyc_GBYN_4388_MONOMER

396. (S)-2-Hydroxy-acid:oxygen 2-oxidoreductase (MNXR14788_i), EC 1.1.3.15
   hydrogen peroxide + a 2-oxocarboxylate <-> a (2S)-2-hydroxycarboxylate + dioxygen  (intracellular)
   Genes: MetaCyc_GBYN_391_MONOMER or MetaCyc_GBYN_392_MONOMER or MetaCyc_GBYN_5651_MONOMER

397. MNXR63351_i
   2 H(+) + H2O + dioxygen + 4-Imidazolone-5-propanoate <-> NH4(+) + formate + 4-oxoglutaramate  (intracellular)

398. MNXR22864_i
   H2O + formyl-isoglutamine <-> formate + L-isoglutamine  (intracellular)

399. glycinamide ribonucleotide transformylase (MNXR2552_i), EC 2.1.2.-
   H(+) + N(2)-formyl-N(1)-(5-phospho-D-ribosyl)glycinamide(2-) + ADP + phosphate <-> ATP + formate + N(1)-(5-phospho-D-ribosyl)glycinamide(1-)  (intracellular)

400. Formyl-L-methionyl peptide amidohydrolase (MNXR7342_i), EC 3.5.1.88
   H2O + formyl-L-methionyl peptide <-> H(+) + formate + methionyl peptide  (intracellular)
   Genes: MetaCyc_GBYN_1236_MONOMER or MetaCyc_GBYN_57_MONOMER

401. GTP 7,8-8,9-dihydrolase (MNXR2834_i), EC 3.5.4.16
   H2O + GTP <-> H(+) + formate + 7,8-dihydroneopterin 3'-triphosphate(4-)  (intracellular)
   Genes: MetaCyc_GBYN_1255_MONOMER

402. MNXR57577_i, EC 4.1.99.17
   3 H(+) + 5'-deoxyadenosine + formate + L-methionine zwitterion + 4-amino-2-methyl-5-phosphonatomethylpyrimidine(2-) + carbon monoxide <-> S-adenosyl-L-methionine + 5-amino-1-(5-phosphonato-D-ribosyl)imidazol-3-ium  (intracellular)
   Genes: MetaCyc_GBYN_3990_MONOMER

403. MNXR37815_i, EC 2.1.1.151
   H(+) + S-adenosyl-L-homocysteine + cobalt-precorrin-3 <-> S-adenosyl-L-methionine + cobalt-precorrin-2  (intracellular)
   Genes: MetaCyc_GBYN_2968_MONOMER

404. MNXR49860_i, EC 2.8.1.-
   H(+) + S-adenosyl-L-homocysteine + 5'-deoxyadenosine + L-methionine zwitterion + an unsulfurated sulfur acceptor + 2-methylthio-N-6-isopentyl adenosine-37 tRNA <-> 2 S-adenosyl-L-methionine + N-6-isopentyl adenosine-37 tRNA + S-sulfanyl-[acceptor]  (intracellular)
   Genes: MetaCyc_GBYN_41_MONOMER or MetaCyc_GBYN_3124_MONOMER

405. MNXR49618_i
   an L-cysteine desulfurase + S-sulfanyl-[acceptor] <-> an [L-cysteine desulfurase]-S-sulfanyl-L-cysteine + a sulfur acceptor  (intracellular)
   Genes: MetaCyc_GBYN_5007_MONOMER or MetaCyc_GBYN_1537_MONOMER or MetaCyc_GBYN_1541_MONOMER

406. MNXR22265_i
   AMP + an L-cysteine desulfurase + a thiocarboxy-adenylated-[ThiS-Protein] <-> an [L-cysteine desulfurase]-S-sulfanyl-L-cysteine + a carboxy-adenylated-[ThiS sulfur-carrier protein]  (intracellular)

407. MNXR24160_i, EC 2.8.1.7
   L-cysteine zwitterion + an L-cysteine desulfurase <-> L-alanine zwitterion + an [L-cysteine desulfurase]-S-sulfanyl-L-cysteine  (intracellular)
   Genes: MetaCyc_GBYN_5007_MONOMER or MetaCyc_GBYN_1537_MONOMER or MetaCyc_GBYN_1541_MONOMER

408. MNXR49832_i, EC 2.8.1.7
   L-cysteine zwitterion + a [ThiI sulfur-carrier protein]-L-cysteine <-> a [ThiI sulfur-carrier protein]-S-sulfanylcysteine + L-alanine zwitterion  (intracellular)
   Genes: MetaCyc_GBYN_5007_MONOMER or MetaCyc_GBYN_1537_MONOMER or MetaCyc_GBYN_1541_MONOMER

409. MNXR24016_i
   a ThiI sulfur-carrier protein + AMP + a thiocarboxy-adenylated-[ThiS-Protein] <-> a [ThiI sulfur-carrier protein]-S-sulfanylcysteine + a carboxy-adenylated-[ThiS sulfur-carrier protein]  (intracellular)

410. MNXR62633_i, EC 2.8.1.7
   H(+) + L-cysteine zwitterion + a sulfur acceptor <-> L-alanine zwitterion + S-sulfanyl-[acceptor]  (intracellular)
   Genes: MetaCyc_GBYN_5007_MONOMER or MetaCyc_GBYN_1537_MONOMER or MetaCyc_GBYN_1541_MONOMER

411. MNXR49040_i, EC 2.8.1.6
   H(+) + biotin + 2 5'-deoxyadenosine + 2 L-methionine zwitterion + an unsulfurated sulfur acceptor <-> dethiobiotin(1-) + 2 S-adenosyl-L-methionine + S-sulfanyl-[acceptor]  (intracellular)
   Genes: MetaCyc_GBYN_2507_MONOMER